AGORA2 Blautia nov ERR2230110: Tyrosine metabolism
Organism: Blautia nov ERR2230110
3 reactions and 6 genes.

reaction | equation | compartment | EC | gene rule | PMID
PPND: prephenate dehydrogenase | Nicotinamide adenine dinucleotide + Prephenate → 3-(4-hydroxyphenyl)pyruvate + Carbon dioxide + Nicotinamide adenine dinucleotide - reduced | cytosol | 1.3.1.12 | ERR2230110.contigs.RAST.CDS.3201 | -
TYRTA: Tyrosine Transaminase | 2-Oxoglutarate + L-tyrosine ⇌ 3-(4-hydroxyphenyl)pyruvate + L-glutamate | cytosol | 2.6.1.1, 2.6.1.5, 2.6.1.57, 2.6.1.9 | (ERR2230110.contigs.RAST.CDS.1744 or ERR2230110.contigs.RAST.CDS.2863 or ERR2230110.contigs.RAST.CDS.1443 or ERR2230110.contigs.RAST.CDS.1288) or ERR2230110.contigs.RAST.CDS.1288 or (unknown gene and ERR2230110.contigs.RAST.CDS.919) | -
PPND2: PrephenateNADP+ oxidoreductase(decarboxylating) | Nicotinamide adenine dinucleotide phosphate + Prephenate → 3-(4-hydroxyphenyl)pyruvate + Carbon dioxide + Nicotinamide adenine dinucleotide phosphate - reduced | cytosol | 1.3.1.13 | ERR2230110.contigs.RAST.CDS.3201 | -